Anthocyanin biosynthesis in an organism or community that the file does not name
Subsystem of Bacillus_SEED_model (Waschina/gapseqEval), a genome-scale metabolic model of an organism or community that the file does not name. It holds 6 reactions and 1 gene.
The model file names no subsystems; reactions are grouped by the subsystem or pathway that their identifiers have in BiGG, VMH, KEGG or MetaCyc, so a group may be only a fragment of its pathway.

1. hydroxycinnamoyl CoA anthocyanidin 3 5 diglucoside 5 O glucoside 6 O hydroxycinnamoyltransferase (rxn07670_c0), EC 2.3.1.153
   4-Coumaroyl-CoA + Pelargonin <=> CoA + Pelargonidin 3-O-beta-D-glucoside 5-O-(6-coumaroyl-beta-D-glucoside)  (cytosol_0)
   Genes: 6666666.524380.peg.50

2. hydroxycinnamoyl CoA anthocyanidin 3 5 diglucoside 5 O glucoside 6 O hydroxycinnamoyltransferase (rxn07721_c0), EC 2.3.1.153
   Caffeoyl-CoA + Cyanin <=> CoA + Cyanidin 3-glucoside 5-caffeoylglucoside  (cytosol_0)
   Genes: 6666666.524380.peg.50

3. hydroxycinnamoyl CoA anthocyanidin 3 5 diglucoside 5 O glucoside 6 O hydroxycinnamoyltransferase (rxn07734_c0), EC 2.3.1.153
   Caffeoyl-CoA + Delphin <=> CoA + Delphinidin 3-glucoside 5-caffoyl-glucoside  (cytosol_0)
   Genes: 6666666.524380.peg.50

4. hydroxycinnamoyl CoA anthocyanidin 3 5 diglucoside 5 O glucoside 6 O hydroxycinnamoyltransferase (rxn07673_c0), EC 2.3.1.153
   4-Coumaroyl-CoA + Delphin <=> CoA + Delphinidin 3-O-beta-D-glucoside 5-O-(6-coumaroyl-beta-D-glucoside)  (cytosol_0)
   Genes: 6666666.524380.peg.50

5. hydroxycinnamoyl CoA anthocyanidin 3 5 diglucoside 5 O glucoside 6 O hydroxycinnamoyltransferase (rxn07720_c0), EC 2.3.1.153
   Caffeoyl-CoA + Pelargonin <=> CoA + Pelargonidin 3-glucoside 5-caffeoylglucoside  (cytosol_0)
   Genes: 6666666.524380.peg.50

6. hydroxycinnamoyl CoA anthocyanidin 3 5 diglucoside 5 O glucoside 6 O hydroxycinnamoyltransferase (rxn07672_c0), EC 2.3.1.153
   4-Coumaroyl-CoA + Cyanin <=> CoA + Cyanidin 3-O-beta-D-glucoside 5-O-(6-coumaroyl-beta-D-glucoside)  (cytosol_0)
   Genes: 6666666.524380.peg.50